Reactions with no subsystem in Shewanella violacea (strain JCM 10179 / CIP 106290 / LMG 19151 / DSS12) (part 2 of 6)
Subsystem of Path2Models BMID000000140557, a genome-scale metabolic model of Shewanella violacea (strain JCM 10179 / CIP 106290 / LMG 19151 / DSS12). It holds 818 reactions and 560 genes.

reaction | equation | compartment | EC | gene rule | PMID
L-sorbose:acceptor 1-oxidoreductase | AH2 + L-xylo-hexos-2-ulose <=> L-sorbopyranose + an oxidized electron acceptor | intracellular | 1.1.99.32 | MetaCyc_GCRO_1704_MONOMER | -
D-Sorbitol:(acceptor) 1-oxidoreductase | AH2 + L-sorbopyranose <=> D-glucitol + an oxidized electron acceptor | intracellular | 1.1.99.21 | MetaCyc_GCRO_1751_MONOMER | -
donor:hydrogen-peroxide oxidoreductase | 2 H2O + an oxidized electron acceptor <=> hydrogen peroxide + AH2 | intracellular | 1.11.1.16, 1.11.1.21, 1.11.1.7 | MetaCyc_GCRO_3796_MONOMER | -
MNXR62003_i | AH2 + 3'-ketolactose <=> an oxidized electron acceptor + alpha-lactose | intracellular | 1.1.99.13 | - | -
MNXR62038_i | chloroacetaldehyde + AH2 <=> 2-chloroethanol + an oxidized electron acceptor | intracellular | 1.1.99.- | - | -
MNXR63686_i | H(+) + 2-dehydro-L-idonate + AH2 <=> L-sorbosone 2,6-lactone + H2O + an oxidized electron acceptor | intracellular | 1.1.1.- | MetaCyc_GCRO_477_MONOMER | -
MNXR63616_i | L-xylo-hexos-2-ulose <=> L-sorbosone 2,6-lactone | intracellular | - | - | -
MNXR63618_i | H(+) + ascorbate + AH2 <=> L-sorbosone 1,4-lactone + an oxidized electron acceptor | intracellular | - | MetaCyc_GCRO_477_MONOMER | -
MNXR63617_i | L-xylo-hexos-2-ulose <=> L-sorbosone 1,4-lactone | intracellular | - | - | -
MNXR62088_i | (O(3)S.S.SO(3))(2-) + AH2 + HSO(3)(-) <=> trioxidosulfanidosulfate(1-) + 2 HSO(3)(-) + an oxidized electron acceptor | intracellular | - | - | -
AMP,sulfite:acceptor oxidoreductase (adenosine-5'-phosphosulfate-forming) | 2 H(+) + AMP + HSO(3)(-) + an oxidized electron acceptor <=> AH2 + adenosine 5'-phosphosulfate | intracellular | 1.8.99.2 | MetaCyc_GCRO_2396_MONOMER | -
MNXR58323_i | 2 H2O + linoleate + an oxidized electron acceptor <=> AH2 + oleate + dioxygen | intracellular | 1.14.19.-, 1.14.19.6 | MetaCyc_GCRO_4349_MONOMER | -
MNXR62055_i | H2O + 3-demethylubiquinol-8 + an oxidized electron acceptor <=> 5-methoxy-2-methyl-3-octaprenylhydroquinone + AH2 + dioxygen | intracellular | 1.14.-.- | MetaCyc_GCRO_3523_MONOMER | -
MNXR36762_i | H(+) + 5-methoxy-2-methyl-3-octaprenylhydroquinone + S-adenosyl-L-homocysteine <=> S-adenosyl-L-methionine + 6-methoxy-2-octaprenylhydroquinone | intracellular | 2.1.1.201 | MetaCyc_GCRO_3944_MONOMER | -
MNXR36761_i | H2O + NADP(+) + 6-methoxy-2-octaprenylhydroquinone <=> H(+) + 2-methoxy-6-(all-trans-octaprenyl)phenol + dioxygen + NADPH | intracellular | 1.14.13.- | MetaCyc_GCRO_3671_MONOMER | -
pesudooxynicotine oxidase | H2O + dioxygen + pseudooxynicotine <=> 4-oxo-4-(pyridin-3-yl)butanal + hydrogen peroxide + methylammonium | intracellular | 1.4.3.24 | - | -
3-succinoylsemialdehyde-pyridine dehydrogenase | 2 H(+) + NADPH + 4-oxo-4-(pyridin-3-yl)butanoate <=> 4-oxo-4-(pyridin-3-yl)butanal + H2O + NADP(+) | intracellular | 1.2.1.83 | - | -
MNXR22055_i | H(+) + 2-hexenal + NADPH <=> trans-2-hexenol + NADP(+) | intracellular | 1.1.1.- | - | -
RXN-14050 | 1-pyrroline-3-hydroxy-5-carboxylate + NADP(+) + 2 H2O <=> NADPH + H(+) + 4-hydroxy-L-glutamate: C5H8NO5 | intracellular | - | MetaCyc_GCRO_554_MONOMER | -
MNXR27149_i | H(+) + 3-keto-beta-D-galactose + NADPH <=> beta-D-galactose + NADP(+) | intracellular | 1.1.1.- | - | -
MNXR8754_i | beta-D-galactose <=> alpha-D-galactose | intracellular | 5.1.3.3, 5.1.3.- | MetaCyc_GCRO_2742_MONOMER or MetaCyc_GCRO_3852_MONOMER | -
MNXR20373_i | H(+) + alpha-D-galactose 1-phosphate(2-) + ADP <=> ATP + alpha-D-galactose | intracellular | 2.7.1.6 | MetaCyc_GCRO_3851_MONOMER | -
MNXR61892_i | H2O + alpha-lactose <=> beta-D-glucose + beta-D-galactose | intracellular | 3.2.1.108, 3.2.1.23 | MetaCyc_GCRO_3848_MONOMER | -
3-Ketolactose galactohydrolase | H2O + 3'-ketolactose <=> beta-D-glucose + 3-keto-beta-D-galactose | intracellular | 3.2.1.23 | MetaCyc_GCRO_3848_MONOMER | -
MNXR39733_i | beta-D-glucose + alpha-maltoheptaose <=> alpha-maltohexaose + beta-maltose | intracellular | - | MetaCyc_GCRO_1104_MONOMER | -
MNXR62566_i | linear maltodextrin + alpha-D-glucose <=> linear maltodextrin + beta-maltose | intracellular | 2.4.1.25 | MetaCyc_GCRO_1104_MONOMER | -
1,4-alpha-D-Glucan:orthophosphate alpha-D-glucosyltransferase | linear maltodextrin + phosphate <=> linear maltodextrin + alpha-D-glucose 1-phosphate(2-) | intracellular | 2.4.1.1 | MetaCyc_GCRO_1107_MONOMER | -
MNXR63885_i | phosphate + alpha-D-glucose <=> alpha-D-glucose 1-phosphate(2-) + alpha-D-glucose | intracellular | 2.4.1.1 | MetaCyc_GCRO_1107_MONOMER | -
MNXR61972_i | ADP + alpha-D-glucose <=> ADP-D-glucose + alpha-D-glucose | intracellular | 2.4.1.21 | MetaCyc_GCRO_1110_MONOMER | -
MNXR22483_i | a long-linear glucan + alpha-D-glucose <=> a short glucan | intracellular | 2.4.1.25 | MetaCyc_GCRO_1104_MONOMER | -
MNXR14470_i | H2O + nigerose <=> 2 alpha-D-glucose | intracellular | 3.2.1.-, 3.2.1.20, 3.2.1.3 | MetaCyc_GCRO_1603_MONOMER or MetaCyc_GCRO_1611_MONOMER or MetaCyc_GCRO_1612_MONOMER or MetaCyc_GCRO_1613_MONOMER or MetaCyc_GCRO_1617_MONOMER | -
MNXR39720_i | H2O + alpha-maltotriose <=> beta-maltose + alpha-D-glucose | intracellular | 3.2.1.20 | - | -
MNXR39730_i | beta-D-glucose + alpha-maltotetraose <=> alpha-maltotriose + beta-maltose | intracellular | 2.4.1.25 | MetaCyc_GCRO_1104_MONOMER | -
MNXR39737_i | alpha-maltotriose + alpha-D-glucose 1-phosphate(2-) <=> alpha-maltotetraose + phosphate | intracellular | 2.4.1.1 | MetaCyc_GCRO_1107_MONOMER | -
MNXR37145_i | alpha-maltotetraose + alpha-D-glucose 1-phosphate(2-) <=> glycogen + phosphate | intracellular | 2.4.1.1 | MetaCyc_GCRO_1107_MONOMER | -
MNXR61973_i | limit dextrin + alpha-D-glucose 1-phosphate(2-) <=> glycogen + phosphate | intracellular | 2.4.1.1 | MetaCyc_GCRO_1107_MONOMER | -
MNXR61970_i | alpha-D-glucose <=> glycogen | intracellular | 2.4.1.18 | MetaCyc_GCRO_1105_MONOMER | -
MNXR63884_i | H2O + limit dextrin <=> alpha-maltotetraose + a debranched limit dextrin | intracellular | 3.2.1.33 | MetaCyc_GCRO_1106_MONOMER | -
MNXR37839_i | alpha-D-glucose 1-phosphate(2-) <=> a debranched limit dextrin + phosphate | intracellular | 2.4.1.1 | MetaCyc_GCRO_1107_MONOMER | -
MNXR19762_i | beta-D-glucose + a debranched limit dextrin <=> a limit dextrin with short branches + H2O | intracellular | 3.2.1.33 | - | -
MNXR63669_i | limit dextrin <=> a limit dextrin with short branches | intracellular | 2.4.1.25 | MetaCyc_GCRO_1104_MONOMER | -
MNXR62592_i | alpha-maltotriose + glucan <=> D-glucopyranose + glucan | intracellular | 2.4.1.25 | MetaCyc_GCRO_1104_MONOMER | -
MNXR37560_i | a linear malto-oligosaccharide + phosphate <=> a linear malto-oligosaccharide + alpha-D-glucose 1-phosphate(2-) | intracellular | 2.4.1.1 | MetaCyc_GCRO_1107_MONOMER | -
MNXR37629_i | a long-linear glucan + phosphate <=> a long-linear glucan + alpha-D-glucose 1-phosphate(2-) | intracellular | 2.4.1.1 | MetaCyc_GCRO_1107_MONOMER | -
MNXR37313_i | beta-D-glucose 1-phosphate(2-) <=> alpha-D-glucose 1-phosphate(2-) | intracellular | - | - | -
MNXR37050_i | beta-D-glucose + alpha-D-glucose 1-phosphate(2-) <=> beta-cellobiose + phosphate | intracellular | 2.4.1.20 | - | -
MNXR62577_i | H2O + maltotetraose <=> 2 beta-cellobiose | intracellular | 3.2.1.-, 3.2.1.91 | MetaCyc_GCRO_897_MONOMER | -
MNXR36908_i | H2O + cellodextrin <=> beta-cellobiose | intracellular | 3.2.1.176, 3.2.1.91 | MetaCyc_GCRO_897_MONOMER | -
cellobiose glucohydrolase | 2 beta-D-glucose <=> beta-cellobiose + H2O | intracellular | 3.2.1.108, 3.2.1.21, 3.2.1.74 | MetaCyc_GCRO_1555_MONOMER or MetaCyc_GCRO_3044_MONOMER | -
MNXR37051_i | cellodextrin + phosphate <=> a 1,4-β-D-glucan + alpha-D-glucose 1-phosphate(2-) | intracellular | 2.4.1.49 | MetaCyc_GCRO_3343_MONOMER | -
MNXR61898_i | GDP(2-) + a 1,4-β-D-glucan <=> cellulose + GDP-D-glucose | intracellular | 2.4.1.29 | MetaCyc_GCRO_135_MONOMER | -
MNXR49662_i | cellodextrin <=> cellulose + H2O | intracellular | 3.2.1.4 | MetaCyc_GCRO_133_MONOMER or MetaCyc_GCRO_901_MONOMER or MetaCyc_GCRO_1603_MONOMER or MetaCyc_GCRO_1611_MONOMER or MetaCyc_GCRO_1612_MONOMER or MetaCyc_GCRO_1613_MONOMER or MetaCyc_GCRO_1617_MONOMER | -
MNXR61899_i | cellulose + UDP <=> cellulose + UDP-D-glucose(2-) | intracellular | 2.4.1.12 | MetaCyc_GCRO_135_MONOMER | -
MNXR62578_i | maltotetraose <=> cellulose + H2O | intracellular | 3.2.1.- | - | -
MNXR63367_i | a glucosylated glycogenin + UDP <=> a glucosylated glycogenin + UDP-D-glucose(2-) | intracellular | 2.4.1.11 | MetaCyc_GCRO_1110_MONOMER | -
MNXR19791_i | beta-D-glucose + a 1,4-β-D-glucan <=> a 1,4-β-D-glucan | intracellular | 3.2.1.74 | MetaCyc_GCRO_1555_MONOMER or MetaCyc_GCRO_3044_MONOMER | -
MNXR63102_i | H2O + (R)-4-hydroxymandelonitrile beta-D-glucoside <=> beta-D-glucose + hydrogen cyanide + 4-hydroxybenzaldehyde | intracellular | 3.2.1.21 | MetaCyc_GCRO_1555_MONOMER or MetaCyc_GCRO_3044_MONOMER | -
MNXR23025_i | H2O + cis-beta-D-glucosyl-2-hydroxycinnamate <=> beta-D-glucose + cis-2-coumarate | intracellular | 3.2.1.21 | MetaCyc_GCRO_1555_MONOMER or MetaCyc_GCRO_3044_MONOMER | -
MNXR63103_i | H2O + linustatin <=> beta-D-glucose + linamarin | intracellular | 3.2.1.21 | MetaCyc_GCRO_1555_MONOMER or MetaCyc_GCRO_3044_MONOMER | -
MNXR63104_i | H2O + neolinustatin <=> beta-D-glucose + lotaustralin | intracellular | 3.2.1.21 | MetaCyc_GCRO_1555_MONOMER or MetaCyc_GCRO_3044_MONOMER | -
MNXR49061_i | beta-D-glucose + a non glucosylated glucose acceptor <=> beta-D-glucoside + H2O | intracellular | 3.2.1.21 | MetaCyc_GCRO_1555_MONOMER or MetaCyc_GCRO_3044_MONOMER | -
MNXR22116_i | H2O + XXLG xyloglucan oligosaccharide <=> beta-D-galactose + XXXG xyloglucan oligosaccharide | intracellular | 3.2.1.23 | MetaCyc_GCRO_3848_MONOMER | -
MNXR22117_i | H2O + XLXG xyloglucan oligosaccharide <=> beta-D-galactose + XXXG xyloglucan oligosaccharide | intracellular | 3.2.1.23 | MetaCyc_GCRO_3848_MONOMER | -
MNXR22118_i | 2 H2O + XLLG xyloglucan oligosaccharide <=> 2 beta-D-galactose + XXXG xyloglucan oligosaccharide | intracellular | 3.2.1.23 | MetaCyc_GCRO_3848_MONOMER | -
MNXR61701_i | H2O + a beta-D-galactoside <=> beta-D-galactose + a non galactosylated galactose acceptor | intracellular | 3.2.1.23 | MetaCyc_GCRO_3848_MONOMER | -
MNXR62701_i | H(+) + NADPH + selenodiglutathione(2-) <=> H(+) + NADP(+) + glutathione + glutathioselenol(1-) | intracellular | - | - | -
MNXR62703_i | H(+) + NADPH + glutathioselenol(1-) <=> NADP(+) + glutathione + hydrogen selenide | intracellular | - | - | -
S-(2-Hydroxyacyl)glutathione hydrolase | H2O + S-(2-hydroxyacyl)glutathione <=> glutathione + 2-hydroxy carboxylate | intracellular | 3.1.2.6 | MetaCyc_GCRO_2490_MONOMER | -
MNXR62674_i | 3 H(+) + selenous acid + AMP + glutathione disulfide(2-) <=> 2 H(+) + adenosine 5'-phosphoselenate + 2 glutathione | intracellular | 1.8.4.9 | - | -
MNXR19409_i | a poly γ-glutamylcysteine-glycine + glycine <=> a poly γ-glutamylcysteine-glycine + glutathione | intracellular | 2.3.2.15 | MetaCyc_GCRO_2033_MONOMER | -
MNXR20655_i | 2 glutathione + an oxidized glutaredoxin <=> glutathione disulfide(2-) + a reduced glutaredoxin | intracellular | 1.8.4.- | - | -
MNXR24028_i | H2O + arsenite(1-) + an oxidized glutaredoxin <=> a reduced glutaredoxin + arsenate(2-) | intracellular | 1.20.4.1 | MetaCyc_GCRO_1961_MONOMER or MetaCyc_GCRO_2003_MONOMER | -
MNXR37677_i | purine ribonucleoside + arsenate(2-) <=> ribose-1-arsenate + purine nucleobase | intracellular | 2.4.2.1 | MetaCyc_GCRO_3396_MONOMER | -
MNXR22786_i | H(+) + ribose-1-arsenate + dihydrolipoate <=> lipoate + aldehydo-D-ribose + arsenite(1-) | intracellular | - | MetaCyc_GCRO_1961_MONOMER or MetaCyc_GCRO_2003_MONOMER | -
MNXR24172_i | H2O + guanosine <=> aldehydo-D-ribose + guanine | intracellular | 3.2.2.1 | - | -
MNXR5507_i | H2O + cytidine <=> aldehydo-D-ribose + cytosine | intracellular | 3.2.2.- | - | -
MNXR20082_i | H2O + adenosine <=> adenine + aldehydo-D-ribose | intracellular | 3.2.2.7 | MetaCyc_GCRO_10_MONOMER | -
MNXR6175_i | H2O + uridine <=> uracil + aldehydo-D-ribose | intracellular | 3.2.2.3 | MetaCyc_GCRO_10_MONOMER | -
MNXR62118_i | H(+) + ADP + D-ribose 5-phosphate <=> aldehydo-D-ribose + ATP | intracellular | 2.7.1.15 | MetaCyc_GCRO_660_MONOMER | -
MNXR24255_i | beta-D-ribose <=> aldehydo-D-ribose | intracellular | - | - | -
MNXR24137_i | uracil + an AP(apurinic or apyrimidinic) site created by glycosylic bond cleavage <=> a DNA with uracil | intracellular | 3.2.2.27 | MetaCyc_GCRO_3679_MONOMER | -
MNXR24120_i | 2 H(+) + an epoxyqueuosine34 in tRNA + adenine + L-methionine zwitterion <=> a 7-aminomethyl-7-deazaguanosine34 in tRNA + S-adenosyl-L-methionine | intracellular | 2.4.99.17 | MetaCyc_GCRO_1623_MONOMER | -
MNXR63854_i | 7-ammoniomethyl-7-deazaguanine + a guanine34 in tRNA <=> a 7-aminomethyl-7-deazaguanosine34 in tRNA + guanine | intracellular | 2.4.2.29 | MetaCyc_GCRO_1624_MONOMER | -
MNXR57577_i | 3 H(+) + 5'-deoxyadenosine + formate + L-methionine zwitterion + 4-amino-2-methyl-5-phosphonatomethylpyrimidine(2-) + carbon monoxide <=> S-adenosyl-L-methionine + 5-amino-1-(5-phosphonato-D-ribosyl)imidazol-3-ium | intracellular | 4.1.99.17 | MetaCyc_GCRO_2471_MONOMER | -
MNXR62408_i | H(+) + 2-O-methylguanosine2251 in 23S rRNA + S-adenosyl-L-homocysteine <=> guanosine2251 in 23S rRNA + S-adenosyl-L-methionine | intracellular | 2.1.1.185 | MetaCyc_GCRO_448_MONOMER | -
MNXR49860_i | H(+) + S-adenosyl-L-homocysteine + 5'-deoxyadenosine + L-methionine zwitterion + an unsulfurated sulfur acceptor + 2-methylthio-N-6-isopentyl adenosine-37 tRNA <=> 2 S-adenosyl-L-methionine + N-6-isopentyl adenosine-37 tRNA + S-sulfanyl-[acceptor] | intracellular | 2.8.1.- | MetaCyc_GCRO_2840_MONOMER | -
MNXR49040_i | H(+) + biotin + 2 5'-deoxyadenosine + 2 L-methionine zwitterion + an unsulfurated sulfur acceptor <=> dethiobiotin(1-) + 2 S-adenosyl-L-methionine + S-sulfanyl-[acceptor] | intracellular | 2.8.1.6 | MetaCyc_GCRO_2811_MONOMER | -
MNXR49618_i | an L-cysteine desulfurase + S-sulfanyl-[acceptor] <=> an [L-cysteine desulfurase]-S-sulfanyl-L-cysteine + a sulfur acceptor | intracellular | - | MetaCyc_GCRO_1641_MONOMER | -
MNXR24160_i | L-cysteine zwitterion + an L-cysteine desulfurase <=> L-alanine zwitterion + an [L-cysteine desulfurase]-S-sulfanyl-L-cysteine | intracellular | 2.8.1.7 | MetaCyc_GCRO_1641_MONOMER | -
MNXR22265_i | AMP + an L-cysteine desulfurase + a thiocarboxy-adenylated-[ThiS-Protein] <=> an [L-cysteine desulfurase]-S-sulfanyl-L-cysteine + a carboxy-adenylated-[ThiS sulfur-carrier protein] | intracellular | - | - | -
MNXR24016_i | a ThiI sulfur-carrier protein + AMP + a thiocarboxy-adenylated-[ThiS-Protein] <=> a [ThiI sulfur-carrier protein]-S-sulfanylcysteine + a carboxy-adenylated-[ThiS sulfur-carrier protein] | intracellular | - | - | -
MNXR49832_i | L-cysteine zwitterion + a [ThiI sulfur-carrier protein]-L-cysteine <=> a [ThiI sulfur-carrier protein]-S-sulfanylcysteine + L-alanine zwitterion | intracellular | 2.8.1.7 | MetaCyc_GCRO_1641_MONOMER | -
MNXR37414_i | H(+) + a pimelyl-[acp] + L-alanine zwitterion <=> 8-amino-7-oxononanoic acid zwitterion + CO(2) + holo-[acyl-carrier protein] | intracellular | 2.3.1.47 | MetaCyc_GCRO_2810_MONOMER | -
acyl-ACP:1-acyl-sn-glycerol-3-phosphate 2-O-acyltransferase | a 1,2-diacylglycerol-3-phosphate + holo-[acyl-carrier protein] <=> 1-acyl-sn-glycerol 3-phosphate + acyl-[acyl-carrier protein] | intracellular | 2.3.1.51 | MetaCyc_GCRO_354_MONOMER | -
MNXR63931_i | a 1,2-diacylglycerol-3-phosphate + holo-[acyl-carrier protein] <=> 1-acyl-sn-glycerol 3-phosphate + a 2,3,4-saturated fatty acyl-[acp] | intracellular | 2.3.1.51 | - | -
acyl-ACP:sn-glycerol-3-phosphate 1-O-acyltransferase | sn-glycerol 3-phosphate(2-) + acyl-[acyl-carrier protein] <=> 1-acyl-sn-glycerol 3-phosphate + holo-[acyl-carrier protein] | intracellular | 2.3.1.15 | MetaCyc_GCRO_200_MONOMER | -
MNXR38007_i | 1-palmitoyl-sn-glycerol 3-phosphate + a palmitoyl-[acp] <=> dipalmitoyl phosphatidate + holo-[acyl-carrier protein] | intracellular | 2.3.1.51 | - | -
MNXR37413_i | a 3-oxo-pimelyl-[acp] methyl ester + CO(2) + holo-[acyl-carrier protein] <=> a glutaryl-[acp] methyl ester + a malonyl-[acp] | intracellular | 2.3.1.41 | - | -
MNXR21508_i | H(+) + an enoylglutaryl-[acp] methyl ester + NADPH <=> a glutaryl-[acp] methyl ester + NADP(+) | intracellular | 1.3.1.10 | - | -
MNXR3146_i | H(+) + (S)-2-hydroxy-2-ethyl-3-oxobutanoate + NADPH <=> (2R,3R)-2,3-dihydroxy-3-methylpentanoate + NADP(+) | intracellular | 1.1.1.86 | MetaCyc_GCRO_4012_MONOMER | -
5,6,7,8-Tetrahydrobiopterin:NADP+ oxidoreductase | 5,6,7,8-tetrahydrobiopterin + 2 NADP(+) <=> 2 H(+) + biopterin + 2 NADPH | intracellular | 1.5.1.33 | MetaCyc_GCRO_2379_MONOMER | -
MNXR63938_i | H(+) + NADPH + 7,8-dihydromonapterin <=> tetrahydromonapterin + NADP(+) | intracellular | 1.5.1.- | - | -
MNXR21512_i | H(+) + an enoylpimelyl-[acp] methyl ester + NADPH <=> a pimelyl-[acp] methyl ester + NADP(+) | intracellular | 1.3.1.10 | - | -
MNXR21513_i | H(+) + a pimelyl-[acp] + methanol <=> a pimelyl-[acp] methyl ester + H2O | intracellular | 3.1.1.85 | MetaCyc_GCRO_174_MONOMER | -
MNXR64079_i | H(+) + a cis,cis-delta17,29-3-oxo-C48:2-[acp] + NADPH <=> a cis,cis-delta17,29-3-hydroxyC48:2-[acp] + NADP(+) | intracellular | 1.1.1.100 | MetaCyc_GCRO_2645_MONOMER or MetaCyc_GCRO_3202_MONOMER or MetaCyc_GCRO_4259_MONOMER | -
MNXR64035_i | H(+) + a cis-delta9-3-oxo-C28:1-[acp] + NADPH <=> a cis-delta9-3-hydroxyC28:1-[acp] + NADP(+) | intracellular | 1.1.1.100 | MetaCyc_GCRO_2645_MONOMER or MetaCyc_GCRO_3202_MONOMER or MetaCyc_GCRO_4259_MONOMER | -
MNXR64021_i | H(+) + a cis-delta11-3-oxo-C30:1-[acp] + NADPH <=> a cis-delta11-3-hydroxyC30:1-[acp] + NADP(+) | intracellular | 1.1.1.100 | MetaCyc_GCRO_2645_MONOMER or MetaCyc_GCRO_3202_MONOMER or MetaCyc_GCRO_4259_MONOMER | -
MNXR23882_i | H(+) + NADPH + a 3-oxo-palmitoyl-[acp] <=> an (R)-3-hydroxypalmitoyl-[acp] + NADP(+) | intracellular | 1.1.1.100 | MetaCyc_GCRO_2645_MONOMER or MetaCyc_GCRO_3202_MONOMER or MetaCyc_GCRO_4259_MONOMER | -
MNXR20008_i | H2O + a trans hexadecenoyl-[acp] <=> an (R)-3-hydroxypalmitoyl-[acp] | intracellular | 4.2.1.59 | - | -
MNXR64043_i | H(+) + a cis-delta21-3-oxo-C40:1-[acp] + NADPH <=> a cis-delta21-3-hydroxyC40:1-[acp] + NADP(+) | intracellular | 1.1.1.100 | MetaCyc_GCRO_2645_MONOMER or MetaCyc_GCRO_3202_MONOMER or MetaCyc_GCRO_4259_MONOMER | -
MNXR64012_i | H(+) + a cis-delta19-3-oxo-C38:1-[acp] + NADPH <=> a cis-delta19-3-hydroxyC38:1-[acp] + NADP(+) | intracellular | 1.1.1.100 | MetaCyc_GCRO_2645_MONOMER or MetaCyc_GCRO_3202_MONOMER or MetaCyc_GCRO_4259_MONOMER | -
MNXR64031_i | H(+) + a cis,cis-delta13,25-3-oxo-C44:2-[acp] + NADPH <=> a cis,cis-delta13,25-3-hydroxyC44:2-[acp] + NADP(+) | intracellular | 1.1.1.100 | MetaCyc_GCRO_2645_MONOMER or MetaCyc_GCRO_3202_MONOMER or MetaCyc_GCRO_4259_MONOMER | -
MNXR23892_i | H(+) + a 3-oxo-cis-vaccenoyl-[acp] + NADPH <=> a (R)-3-hydroxy-cis-vaccenoyl-[acp] + NADP(+) | intracellular | 1.1.1.100 | MetaCyc_GCRO_2645_MONOMER or MetaCyc_GCRO_3202_MONOMER or MetaCyc_GCRO_4259_MONOMER | -
MNXR23893_i | a (R)-3-hydroxy-cis-vaccenoyl-[acp] <=> a cis-vaccen-2-enoyl-[acp] + H2O | intracellular | 4.2.1.59 | - | -
MNXR23894_i | H(+) + a cis-vaccen-2-enoyl-[acp] + NADPH <=> a cis-vaccenoyl-[acp] + NADP(+) | intracellular | - | - | -
MNXR37890_i | H(+) + cis-vaccenate + holo-[acyl-carrier protein] <=> a cis-vaccenoyl-[acp] + H2O | intracellular | 3.1.2.14 | - | -
MNXR20965_i | H(+) + a 3-oxo-cis-Δ7-tetradecenoyl-[acp] + NADPH <=> a 3R-hydroxy cis Δ7-tetradecenoyl-[acp] + NADP(+) | intracellular | 1.1.1.100 | MetaCyc_GCRO_2645_MONOMER or MetaCyc_GCRO_3202_MONOMER or MetaCyc_GCRO_4259_MONOMER | -
MNXR20966_i | a 3R-hydroxy cis Δ7-tetradecenoyl-[acp] <=> a trans-Δ3-cis-Δ7-tetradecenoyl-[acp] + H2O | intracellular | 4.2.1.59 | - | -
MNXR20967_i | H(+) + a trans-Δ3-cis-Δ7-tetradecenoyl-[acp] + NADPH <=> a cis-Δ7-tetradecenoyl-[acp] + NADP(+) | intracellular | 1.3.1.10 | - | -
MNXR37316_i | a 3-oxo-cis-Δ9-hexadecenoyl-[acp] + CO(2) + holo-[acyl-carrier protein] <=> a cis-Δ7-tetradecenoyl-[acp] + a malonyl-[acp] | intracellular | 2.3.1.41 | - | -
MNXR62388_i | a 3-oxo-glutaryl-[acp] methyl ester + CoA + CO(2) <=> a malonyl-[acp] + malonyl-CoA methyl ester | intracellular | 2.3.1.180 | - | -
MNXR36837_i | CO(2) + a 3-oxoacyl-[acp] + holo-[acyl-carrier protein] <=> a 2,3,4-saturated fatty acyl-[acp] + a malonyl-[acp] | intracellular | 2.3.1.41 | MetaCyc_GCRO_1756_MONOMER or MetaCyc_GCRO_2643_MONOMER or MetaCyc_GCRO_2647_MONOMER or MetaCyc_GCRO_2992_MONOMER or MetaCyc_GCRO_4257_MONOMER or MetaCyc_GCRO_4260_MONOMER | -
MNXR20330_i | H(+) + NADH(2-) + a trans-2-enoyl-[acyl-carrier protein] <=> a 2,3,4-saturated fatty acyl-[acp] + NAD(+) | intracellular | 1.3.1.9 | - | -
MNXR20331_i | H(+) + a trans-2-enoyl-[acyl-carrier protein] + NADPH <=> NADP(+) + a 2,3,4-saturated fatty acyl-[acp] | intracellular | 1.3.1.10 | - | -
MNXR64085_i | H(+) + a cis,cis-delta11,29-3-oxo-C48:2-[acp] + NADPH <=> a cis,cis-delta11,29-3-hydroxy C48:2-[acp] + NADP(+) | intracellular | 1.1.1.100 | MetaCyc_GCRO_2645_MONOMER or MetaCyc_GCRO_3202_MONOMER or MetaCyc_GCRO_4259_MONOMER | -
MNXR63284_i | H(+) + NADPH + acetoacetyl-CoA <=> (R)-3-hydroxybutanoyl-CoA(4-) + NADP(+) | intracellular | 1.1.1.36 | MetaCyc_GCRO_2645_MONOMER | -
MNXR64074_i | H(+) + a cis,cis-delta21,39-3-oxo-C58:2-[acp] + NADPH <=> a cis,cis-delta21,39-3-hydroxyC58:2-[acp] + NADP(+) | intracellular | 1.1.1.100 | MetaCyc_GCRO_2645_MONOMER or MetaCyc_GCRO_3202_MONOMER or MetaCyc_GCRO_4259_MONOMER | -
MNXR64040_i | H(+) + a cis,cis-delta7,19-3-oxo-C38:2-[acp] + NADPH <=> a cis,cis-delta7,19-3-hydroxyC38:2-[acp] + NADP(+) | intracellular | 1.1.1.100 | MetaCyc_GCRO_2645_MONOMER or MetaCyc_GCRO_3202_MONOMER or MetaCyc_GCRO_4259_MONOMER | -
MNXR21510_i | H(+) + a 3-oxo-pimelyl-[acp] methyl ester + NADPH <=> a 3R-hydroxypimelyl-[acp] methyl ester + NADP(+) | intracellular | 1.1.1.100 | MetaCyc_GCRO_2645_MONOMER or MetaCyc_GCRO_3202_MONOMER or MetaCyc_GCRO_4259_MONOMER | -
MNXR21511_i | a 3R-hydroxypimelyl-[acp] methyl ester <=> an enoylpimelyl-[acp] methyl ester + H2O | intracellular | 4.2.1.59 | - | -
MNXR64091_i | H(+) + a cis,cis-delta19,31-3-oxo-C50:2-[acp] + NADPH <=> a cis,cis-delta19,31-3-hydroxyC50:2-[acp] + NADP(+) | intracellular | 1.1.1.100 | MetaCyc_GCRO_2645_MONOMER or MetaCyc_GCRO_3202_MONOMER or MetaCyc_GCRO_4259_MONOMER | -
MNXR24442_i | NADPH + a 3-oxo-behenoyl-[acp] <=> NADP(+) + a (R)-3-hydroxybehenoyl-[acp] | intracellular | 1.1.1.100 | MetaCyc_GCRO_2645_MONOMER or MetaCyc_GCRO_3202_MONOMER or MetaCyc_GCRO_4259_MONOMER | -
MNXR64024_i | H(+) + a cis,cis-delta5,23-3-oxo-C42:2-[acp] + NADPH <=> a cis,cis-delta5,23-3-hydroxyC42:2-[acp] + NADP(+) | intracellular | 1.1.1.100 | MetaCyc_GCRO_2645_MONOMER or MetaCyc_GCRO_3202_MONOMER or MetaCyc_GCRO_4259_MONOMER | -
MNXR64017_i | H(+) + a cis,cis-delta15,33-3-oxo-C52:2-[acp] + NADPH <=> a cis,cis-delta15,33-3-hydroxy C52:2-[acp] + NADP(+) | intracellular | 1.1.1.100 | MetaCyc_GCRO_2645_MONOMER or MetaCyc_GCRO_3202_MONOMER or MetaCyc_GCRO_4259_MONOMER | -
MNXR23932_i | H(+) + a 3-oxo-stearoyl-[acp] + NADPH <=> a (R)-3-hydroxystearoyl-[acp] + NADP(+) | intracellular | 1.1.1.100 | MetaCyc_GCRO_2645_MONOMER or MetaCyc_GCRO_3202_MONOMER or MetaCyc_GCRO_4259_MONOMER | -
MNXR64080_i | H(+) + a cis-delta5-3-oxo-C24:1-[acp] + NADPH <=> a cis-delta5-3-hydroxyC24:1-[acp] + NADP(+) | intracellular | 1.1.1.100 | MetaCyc_GCRO_2645_MONOMER or MetaCyc_GCRO_3202_MONOMER or MetaCyc_GCRO_4259_MONOMER | -
MNXR64056_i | H(+) + a cis,cis-delta7,25-3-oxo-C44:2-[acp] + NADPH <=> a cis,cis-delta7,25-3-hydroxyC44:2-[acp] + NADP(+) | intracellular | 1.1.1.100 | MetaCyc_GCRO_2645_MONOMER or MetaCyc_GCRO_3202_MONOMER or MetaCyc_GCRO_4259_MONOMER | -
MNXR62742_i | H(+) + NADPH + a 3-oxo-docosapentaenoyl [acp] <=> NADP(+) + 3R-hydroxy-docosapentaenoyl [acp] | intracellular | 1.1.1.100 | MetaCyc_GCRO_2645_MONOMER or MetaCyc_GCRO_3202_MONOMER or MetaCyc_GCRO_4259_MONOMER | -
MNXR20969_i | H(+) + a 3-oxo-cis-Δ9-hexadecenoyl-[acp] + NADPH <=> a 3R-hydroxy cis Δ9-hexadecenoyl-[acp] + NADP(+) | intracellular | 1.1.1.100 | MetaCyc_GCRO_2645_MONOMER or MetaCyc_GCRO_3202_MONOMER or MetaCyc_GCRO_4259_MONOMER | -
MNXR20970_i | a 3R-hydroxy cis Δ9-hexadecenoyl-[acp] <=> a trans-Δ3-cis-Δ9-hexadecenoyl-[acp] + H2O | intracellular | 4.2.1.59 | - | -
MNXR20971_i | H(+) + a trans-Δ3-cis-Δ9-hexadecenoyl-[acp] + NADPH <=> NADP(+) + a palmitoleoyl-[acp] | intracellular | 1.3.1.10 | - | -
MNXR37888_i | H2O + a palmitoleoyl-[acp] <=> H(+) + holo-[acyl-carrier protein] + palmitoleate | intracellular | 3.1.2.14 | - | -
MNXR47463_i | CO(2) + an acetoacetyl-[acp] + holo-[acyl-carrier protein] <=> acetyl-[acyl-carrier protein] + a malonyl-[acp] | intracellular | 2.3.1.41 | MetaCyc_GCRO_1756_MONOMER or MetaCyc_GCRO_2643_MONOMER or MetaCyc_GCRO_2647_MONOMER or MetaCyc_GCRO_2992_MONOMER or MetaCyc_GCRO_4257_MONOMER or MetaCyc_GCRO_4260_MONOMER | -
MNXR62017_i | H(+) + holo-[acyl-carrier protein] + malonyl-CoA <=> CoA + a malonyl-[acp] | intracellular | 2.3.1.39 | MetaCyc_GCRO_840_MONOMER or MetaCyc_GCRO_2646_MONOMER | -
MNXR37885_i | CO(2) + a 3-oxo-palmitoyl-[acp] + holo-[acyl-carrier protein] <=> a myristoyl-[acp] + a malonyl-[acp] | intracellular | 2.3.1.41 | - | -
MNXR23953_i | H(+) + NADH(2-) + a trans tetradec-2-enoyl-[acp] <=> a myristoyl-[acp] + NAD(+) | intracellular | 1.3.1.9 | - | -
MNXR37201_i | holo-[acyl-carrier protein] + Kdo2-lipid A(6-) <=> (KDO)2-(lauroyl)-lipid IVA + a myristoyl-[acp] | intracellular | 2.3.1.- | MetaCyc_GCRO_2615_MONOMER | -
MNXR37719_i | 5,6,7,8-tetrahydrobiopterin + NAD(+) <=> H(+) + NADH(2-) + 7,8-dihydrobiopterin | intracellular | 1.5.1.- | - | -